Galactose metabolism - Rhizobium rhizogenes K599
KEGG pathway aro00052
Organism: Rhizobium rhizogenes K599 (Prokaryotes > Bacteria > Alphaproteobacteria > Rhizobium)
The steps and any description are KEGG's general ones. This genome's genes are matched to them by orthology.
Class: Metabolism > Carbohydrate metabolism

## Galactonate degradation, De Ley-Doudoroff pathway, galactonate => glycerate-3P (module M00552, complete in this genome)
1. D-Galactonate => 2-Dehydro-3-deoxy-D-galactonate. D-Galactonate <=> 2-Dehydro-3-deoxy-D-galactonate + H2O (R03033, EC 4.2.1.6). Catalysed by galactonate dehydratase: B0909_18070, B0909_12160.
2. 2-Dehydro-3-deoxy-D-galactonate => 2-Dehydro-3-deoxy-6-phospho-D-galactonate. ATP + 2-Dehydro-3-deoxy-D-galactonate <=> ADP + 2-Dehydro-3-deoxy-6-phospho-D-galactonate (R03387, EC 2.7.1.58). Catalysed by 2-dehydro-3-deoxygalactonokinase: B0909_09960, B0909_23260.
3. 2-Dehydro-3-deoxy-6-phospho-D-galactonate => D-Glyceraldehyde 3-phosphate. 2-Dehydro-3-deoxy-6-phospho-D-galactonate <=> Pyruvate + D-Glyceraldehyde 3-phosphate (R01064, EC 4.1.2.21). Catalysed by 2-dehydro-3-deoxyphosphogalactonate aldolase: B0909_09965.
4. D-Glyceraldehyde 3-phosphate => 3-Phospho-D-glyceroyl phosphate. D-Glyceraldehyde 3-phosphate + Orthophosphate + NAD+ <=> 3-Phospho-D-glyceroyl phosphate + NADH + H+ (R01061, EC 1.2.1.12). Catalysed by glyceraldehyde 3-phosphate dehydrogenase (phosphorylating): gap (B0909_15210), gap (B0909_19890).
5. 3-Phospho-D-glyceroyl phosphate => 3-Phospho-D-glycerate. ATP + 3-Phospho-D-glycerate <=> ADP + 3-Phospho-D-glyceroyl phosphate (R01512, EC 2.7.2.3). Catalysed by phosphoglycerate kinase: pgk (B0909_19870).

## Galactose degradation, Leloir pathway, galactose => alpha-D-glucose-1P (module M00632, partly present)
1. D-Galactose <=> alpha-D-Galactose (R10619, EC 5.1.3.3). Catalysed by aldose 1-epimerase: B0909_17345, B0909_13930, B0909_16860, B0909_25640.
2. alpha-D-Galactose => alpha-D-Galactose 1-phosphate. Reaction R01092. No gene is listed for this step.
3. alpha-D-Galactose 1-phosphate + UDP-glucose <=> UDP-alpha-D-galactose + D-Glucose 1-phosphate. Reaction R00955. No gene is listed for this step.
4. UDP-alpha-D-galactose <=> UDP-glucose. UDP-glucose <=> UDP-alpha-D-galactose (R00291, EC 5.1.3.2). Catalysed by UDP-glucose 4-epimerase: B0909_23295, B0909_14555, galE (B0909_10995), galE (B0909_16980), B0909_04890, B0909_16845.

## Further reactions
  Galactitol => D-Tagatose. Galactitol + NAD+ <=> D-Tagatose + NADH + H+ (R02928, EC 1.1.1.16). Catalysed by galactitol 2-dehydrogenase / sorbitol dehydrogenase: B0909_22775, B0909_15535.
  D-Tagatose <=> D-Tagatose 6-phosphate. ATP + D-Tagatose <=> ADP + D-Tagatose 6-phosphate (R02927, EC 2.7.1.101). Catalysed by tagatose kinase: B0909_22760.
  D-Tagatose 6-phosphate <=> D-Fructose 6-phosphate (R11623, EC 5.1.3.40). Catalysed by D-tagatose 6-phosphate 4-epimerase: B0909_22755.
  D-Galactose => D-Galactono-1,4-lactone. D-Galactose + NAD+ <=> D-Galactono-1,4-lactone + NADH + H+ (R01094, EC 1.1.1.48). Catalysed by D-galactose 1-dehydrogenase: B0909_07805; galactose dehydrogenase: B0909_09955.
  D-Galactose => D-Galactono-1,4-lactone. D-Galactose + NADP+ <=> D-Galactono-1,4-lactone + NADPH + H+ (R01097, EC 1.1.1.120, 1.1.1.48). Catalysed by D-galactose 1-dehydrogenase: B0909_07805; galactose dehydrogenase: B0909_09955.
  Lactose => alpha-D-Glucose + D-Galactose. Lactose + H2O <=> alpha-D-Glucose + D-Galactose (R01678, EC 3.2.1.23). Catalysed by beta-galactosidase: B0909_00055.
  alpha-D-Glucose <=> alpha-D-Glucose 6-phosphate. ATP + alpha-D-Glucose <=> ADP + alpha-D-Glucose 6-phosphate (R01786, EC 2.7.1.2). Catalysed by glucokinase: B0909_12575.
  Galactan => D-Galactose. Galactan + H2O <=> D-Galactose + Galactan (R01105, EC 3.2.1.23). Catalysed by beta-galactosidase: B0909_00055.
  alpha-D-Galactosyl-(1->3)-1D-myo-inositol <=> D-Galactose + myo-Inositol. alpha-D-Galactosyl-(1->3)-1D-myo-inositol + H2O <=> myo-Inositol + D-Galactose (R01194, EC 3.2.1.22). Catalysed by alpha-galactosidase: B0909_14180, B0909_14205.
  Raffinose => Sucrose. Raffinose + H2O <=> D-Galactose + Sucrose (R01103, EC 3.2.1.22). Catalysed by alpha-galactosidase: B0909_14180, B0909_14205.
  Sucrose => D-Glucose + D-Fructose. Sucrose + H2O <=> D-Fructose + D-Glucose (R00801, EC 3.2.1.20, 3.2.1.26). Catalysed by alpha-glucosidase: B0909_01595, B0909_10655; beta-fructofuranosidase: B0909_08710.
  Raffinose => Melibiose. Raffinose + H2O <=> Melibiose + D-Fructose (R02410, EC 3.2.1.26). Catalysed by beta-fructofuranosidase: B0909_08710.
  Melibiose => D-Galactose + D-Glucose. Melibiose + H2O <=> D-Galactose + D-Glucose (R01101, EC 3.2.1.22). Catalysed by alpha-galactosidase: B0909_14180, B0909_14205.
  Stachyose => D-Galactose + Raffinose. Stachyose + H2O <=> Raffinose + D-Galactose (R03634, EC 3.2.1.22). Catalysed by alpha-galactosidase: B0909_14180, B0909_14205.
  Stachyose => D-Gal alpha 1->6D-Gal alpha 1->6D-Glucose. Stachyose + H2O <=> D-Gal alpha 1->6D-Gal alpha 1->6D-Glucose + D-Fructose (R03635, EC 3.2.1.26). Catalysed by beta-fructofuranosidase: B0909_08710.
  D-Gal alpha 1->6D-Gal alpha 1->6D-Glucose => Melibiose + D-Galactose. D-Gal alpha 1->6D-Gal alpha 1->6D-Glucose + H2O <=> D-Galactose + Melibiose (R05549, EC 3.2.1.22). Catalysed by alpha-galactosidase: B0909_14180, B0909_14205.
  D-Glucose 1-phosphate <=> UDP-glucose. UTP + D-Glucose 1-phosphate <=> Diphosphate + UDP-glucose (R00289, EC 2.7.7.9). Catalysed by UTP--glucose-1-phosphate uridylyltransferase: B0909_17515, galU (B0909_19670).
  D-Glucose 1-phosphate <=> alpha-D-Glucose 6-phosphate (R00959, EC 5.4.2.2). Catalysed by phosphoglucomutase: B0909_17390.
  3-beta-D-Galactosyl-sn-glycerol <=> Glycerol + D-Galactose. 3-beta-D-Galactosyl-sn-glycerol + H2O <=> D-Galactose + Glycerol (R01104, EC 3.2.1.22). Catalysed by alpha-galactosidase: B0909_14180, B0909_14205.
  Epimelibiose <=> D-Mannose + D-Galactose. Epimelibiose + H2O <=> D-Mannose + D-Galactose (R01329, EC 3.2.1.22). Catalysed by alpha-galactosidase: B0909_14180, B0909_14205.
  Melibiitol <=> D-Sorbitol + D-Galactose. Melibiitol + H2O <=> D-Sorbitol + D-Galactose (R02926, EC 3.2.1.22). Catalysed by alpha-galactosidase: B0909_14180, B0909_14205.

## Modules complete in this genome
  Galactonate degradation, De Ley-Doudoroff pathway, galactonate => glycerate-3P (M00552)
